Model Exported from COBRA Toolbox (emilpaulitz/PCM): Vitamin B6 metabolism
Organism: an organism or community that the file does not name
9 reactions and 3 genes.

1. pyridoxamine-5'-phosphate:oxygen oxidoreductase (deaminating), EC 1.4.3.5
   H2O, water + O2, oxygen + H+, proton + Pyridoxamine phosphate => Ammonia + Hydrogen peroxide + Pyridoxal phosphate  (chloroplast)
   Genes: At5g49970
   Rhea 15817, 15818; KEGG R00277; MetaNetX MNXR103355
   Note: Imported from aragem model, gpr from Uniprot

2. pyridoxal-5'-phosphate phosphohydrolase, EC 3.1.3.74
   H2O, water + Pyridoxal phosphate <=> Orthophosphate + 2 H+, proton + Pyridoxal  (chloroplast)
   Genes: At2g33255
   Rhea 20533, 20534; KEGG R00173; MetaNetX MNXR103368

3. pyridoxine:NADP+ 4-oxidoreductase, EC 1.1.1.65
   Nicotinamide adenine dinucleotide phosphate + Pyridoxine <=> Nicotinamide adenine dinucleotide phosphate - reduced + H+, proton + Pyridoxal  (chloroplast)
   Genes: At5g53580
   Rhea 16129, 16130; KEGG R01708; MetaNetX MNXR103366
   Note: Imported from aragem model, gpr from Uniprot

4. ATP:pyridoxal 5'-phosphotransferase, EC 2.7.1.35
   Adenosine 5-triphosphate + H+, proton + Pyridoxal => Adenosine 5-diphosphate + Pyridoxal phosphate  (chloroplast)
   Rhea 10224, 10225; KEGG R00174; MetaNetX MNXR103361
   Note: Imported from aragem model, gpr from Uniprot

5. ATP:pyridoxine 5'-phosphotransferase, EC 2.7.1.35
   Adenosine 5-triphosphate + H+, proton + Pyridoxine => Adenosine 5-diphosphate + Pyridoxine phosphate  (chloroplast)
   Rhea 25108, 25109; KEGG R01909; MetaNetX MNXR103362
   Note: Imported from aragem model, gpr from Uniprot

6. pyridoxine 5'-phosphate:oxygen oxidoreductase, EC 1.4.3.5
   O2, oxygen + Pyridoxine phosphate => Hydrogen peroxide + Pyridoxal phosphate  (chloroplast)
   Genes: At5g49970
   Rhea 15149, 15150; KEGG R00278; MetaNetX MNXR102438
   Note: Imported from aragem model, gpr from Uniprot

7. pyridoxine-5'-phosphate phosphohydrolase, EC 3.1.3.74
   H2O, water + Pyridoxine phosphate => Orthophosphate + 2 H+, proton + Pyridoxine  (chloroplast)
   Rhea 25112, 25113; KEGG R01911; MetaNetX MNXR102440
   Note: Imported from aragem model, gpr from Uniprot

8. ATP:pyridoxal 5'-phosphotransferase, EC 2.7.1.35
   Adenosine 5-triphosphate + H+, proton + Pyridoxamine => Adenosine 5-diphosphate + Pyridoxamine phosphate  (chloroplast)
   Rhea 25104, 25105; KEGG R02493; MetaNetX MNXR103357
   Note: Imported from aragem model, gpr from Uniprot

9. pyridoxamine:oxygen oxidoreductase (deaminating), EC 1.4.3.5
   H2O, water + O2, oxygen + H+, proton + Pyridoxamine <=> Ammonia + Hydrogen peroxide + Pyridoxal  (chloroplast)
   Genes: At5g49970
   Rhea 30775, 30776; KEGG R01710; MetaNetX MNXR103367

Genes: At5g49970, At5g53580, At2g33255